# Cardiolipin Biosynthesis CL(18:1(9Z)/18:1(9Z)/20:0/22:0) (SMP0099367, PW100390)

Organism: Drosophila melanogaster
Category: Metabolite Pathway / Metabolic

## Summary
Cardiolipin (CL) is an important component of the inner mitochondrial membrane where it constitutes about 20% of the total lipid composition. It is essential for the optimal function of numerous enzymes that are involved in mitochondrial energy metabolism (Wikipedia). Cardiolipin biosynthesis occurs mainly in the mitochondria, but there also exists an alternative synthesis route for CDP-diacylglycerol that takes place in the endoplasmic reticulum. This second route may supplement this pathway. All membrane-localized enzymes are coloured dark green in the image. First, dihydroxyacetone phosphate (or glycerone phosphate) from glycolysis is used by the cytosolic enzyme glycerol-3-phosphate dehydrogenase [NAD(+)] to synthesize sn-glycerol 3-phosphate. Second, the mitochondrial outer membrane enzyme glycerol-3-phosphate acyltransferase esterifies an acyl-group to the sn-1 position of sn-glycerol 3-phosphate to form 1-acyl-sn-glycerol 3-phosphate (lysophosphatidic acid or LPA). Third, the enzyme 1-acyl-sn-glycerol-3-phosphate acyltransferase converts LPA into phosphatidic acid (PA or 1,2-diacyl-sn-glycerol 3-phosphate) by esterifying an acyl-group to the sn-2 position of the glycerol backbone. PA is then transferred to the inner mitochondrial membrane to continue cardiolipin synthesis. Fourth, magnesium-dependent phosphatidate cytidylyltransferase catalyzes the conversion of PA into CDP-diacylglycerol. Fifth, CDP-diacylglycerol--glycerol-3-phosphate 3-phosphatidyltransferase synthesizes phosphatidylglycerophosphate (PGP). Sixth, phosphatidylglycerophosphatase and protein-tyrosine phosphatase dephosphorylates PGP to form phosphatidylglycerol (PG). Last, cardiolipin synthase catalyzes the synthesis of cardiolipin by transferring a phosphatidyl group from a second CDP-diacylglycerol to PG. It requires a divalent metal cation cofactor.

## Proteins
Phosphatidate cytidylyltransferase (CdsA-RA, B6IDT4); BcDNA.GH07066 (mino, Q9Y137); 1-acyl-sn-glycerol-3-phosphate acyltransferase (Agpat1, Q9VYJ4); Glycerol-3-phosphate dehydrogenase [NAD(+)], cytoplasmic (Gpdh, Q9VML0); CDP-diacylglycerol--glycerol-3-phosphate 3-phosphatidyltransferase (PL D, Q9VE36); Phosphatidylglycerophosphatase and protein-tyrosine phosphatase 1 (PTPMT1, Q9VCI6); Probable cardiolipin synthase (CMP-forming) (CLS, Q9VBN4)

## Metabolites
CDP-DG(18:1(9Z)/18:1(9Z)); CDP-DG(20:0/22:0); CL(18:1(9Z)/18:1(9Z)/20:0/22:0); Coenzyme A; Cytidine monophosphate; Cytidine triphosphate; Dihydroxyacetone phosphate; Glycerol 3-phosphate; Hydrogen Ion; LPA(18:1(9Z)/0:0); NAD; NADH; Oleoyl-CoA; PA(18:1(9Z)/18:1(9Z)); PG(18:1(9Z)/18:1(9Z)); PGP(18:1(9Z)/18:1(9Z)); Phosphate; Pyrophosphate; Water

## Reactions
1. NADH + Dihydroxyacetone phosphate + Hydrogen Ion => NAD + Glycerol 3-phosphate; enzyme: Glycerol-3-phosphate dehydrogenase [NAD(+)], cytoplasmic (Gpdh)
2. Oleoyl-CoA + Glycerol 3-phosphate => Coenzyme A + LPA(18:1(9Z)/0:0); enzyme: BcDNA.GH07066 (mino)
3. LPA(18:1(9Z)/0:0) + Oleoyl-CoA => Coenzyme A + PA(18:1(9Z)/18:1(9Z)); enzyme: 1-acyl-sn-glycerol-3-phosphate acyltransferase (Agpat1)
4. Transport: PA(18:1(9Z)/18:1(9Z)) [Mitochondrial Outer Membrane] => PA(18:1(9Z)/18:1(9Z)) [Mitochondrial Inner Membrane]
5. Cytidine triphosphate + PA(18:1(9Z)/18:1(9Z)) => CDP-DG(18:1(9Z)/18:1(9Z)) + Pyrophosphate; enzyme: Phosphatidate cytidylyltransferase (CdsA-RA); EC 2.7.7.41
6. CDP-DG(18:1(9Z)/18:1(9Z)) + Glycerol 3-phosphate => Cytidine monophosphate + PGP(18:1(9Z)/18:1(9Z)); enzyme: CDP-diacylglycerol--glycerol-3-phosphate 3-phosphatidyltransferase (PL D); EC 2.7.8.5
7. Water + PGP(18:1(9Z)/18:1(9Z)) => PG(18:1(9Z)/18:1(9Z)) + Phosphate; enzyme: Phosphatidylglycerophosphatase and protein-tyrosine phosphatase 1 (PTPMT1)
8. PG(18:1(9Z)/18:1(9Z)) + CDP-DG(20:0/22:0) => Cytidine monophosphate + CL(18:1(9Z)/18:1(9Z)/20:0/22:0); enzyme: Probable cardiolipin synthase (CMP-forming) (CLS)

## Linked pathways
Glycolysis via Dihydroxyacetone phosphate

## References
PMID 21676256, PMID 22409430, PMID 21985965, PMID 10731132, PMID 12537568, PMID 12537572